# Cardiolipin Biosynthesis CL(20:2(11Z,14Z)/20:3(11Z,14Z,17Z)/20:3(11Z,14Z,17Z)/14:0) (SMP0332907)

Organism: Mus musculus
Category: Metabolite Pathway / Metabolic

## Description
Cardiolipin (CL) is an important component of the inner mitochondrial membrane where it constitutes about 20% of the total lipid composition. It is essential for the optimal function of numerous enzymes that are involved in mitochondrial energy metabolism (Wikipedia). Cardiolipin biosynthesis occurs mainly in the mitochondria, but there also exists an alternative synthesis route for CDP-diacylglycerol that takes place in the endoplasmic reticulum. This second route may supplement this pathway. All membrane-localized enzymes are coloured dark green in the image. First, dihydroxyacetone phosphate (or glycerone phosphate) from glycolysis is used by the cytosolic enzyme glycerol-3-phosphate dehydrogenase [NAD(+)] to synthesize sn-glycerol 3-phosphate. Second, the mitochondrial outer membrane enzyme glycerol-3-phosphate acyltransferase esterifies an acyl-group to the sn-1 position of sn-glycerol 3-phosphate to form 1-acyl-sn-glycerol 3-phosphate (lysophosphatidic acid or LPA). Third, the enzyme 1-acyl-sn-glycerol-3-phosphate acyltransferase converts LPA into phosphatidic acid (PA or 1,2-diacyl-sn-glycerol 3-phosphate) by esterifying an acyl-group to the sn-2 position of the glycerol backbone. PA is then transferred to the inner mitochondrial membrane to continue cardiolipin synthesis. Fourth, magnesium-dependent phosphatidate cytidylyltransferase catalyzes the conversion of PA into CDP-diacylglycerol. Fifth, CDP-diacylglycerol--glycerol-3-phosphate 3-phosphatidyltransferase synthesizes phosphatidylglycerophosphate (PGP). Sixth, phosphatidylglycerophosphatase and protein-tyrosine phosphatase dephosphorylates PGP to form phosphatidylglycerol (PG). Last, cardiolipin synthase catalyzes the synthesis of cardiolipin by transferring a phosphatidyl group from a second CDP-diacylglycerol to PG. It requires a divalent metal cation cofactor.

## Reactions among these elements
1. Dihydroxyacetone phosphate + NADH => Glycerol 3-phosphate + NAD; enzyme: Glycerol-3-phosphate dehydrogenase [NAD(+)], cytoplasmic (Gpd1)
2. Eicosadienoyl-CoA + Glycerol 3-phosphate => Coenzyme A + LysoPA(20:2(11Z,14Z)/0:0); enzyme: Glycerol-3-phosphate acyltransferase (Gpam)

## Proteins
Glycerol-3-phosphate dehydrogenase [NAD(+)], cytoplasmic (Gpd1, P13707); Glycerol-3-phosphate dehydrogenase [NAD(+)], cytoplasmic (Gpd1, Q5DTS5); 1-Acyl-sn-glycerol-3-phosphate acyltransferase epsilon (Agpat5, Q9D1E8); 1-acyl-sn-glycerol-3-phosphate acyltransferase epsilon (Agpat5, Q8CGN6); Phosphatidate cytidylyltransferase 2 (Cds2, Q99L43); Phosphatidate cytidylyltransferase 2 (Cds2, Q6NSU1); CDP-diacylglycerol--glycerol-3-phosphate 3-phosphatidyltransferase, mitochondrial (Pgs1, Q8BHF7); CDP-diacylglycerol--glycerol-3-phosphate 3-phosphatidyltransferase, mitochondrial (Pgs1, Q8R4R7); Phosphatidylglycerophosphatase and protein-tyrosine phosphatase 1 (Ptpmt1, Q66GT5); Phosphatidylglycerophosphatase and protein-tyrosine phosphatase 1 (Ptpmt1, Q9D622); Glycerol-3-phosphate acyltransferase; Cardiolipin synthase

## Genes in the diagram
Gpam, Crls1

## Metabolites
Coenzyme A; Cytidine monophosphate; Cytidine triphosphate; Dihydroxyacetone phosphate; Eicosadienoyl-CoA; Eicosatrienoyl-CoA; Glycerol 3-phosphate; Hydrogen Ion; LysoPA(20:2(11Z,14Z)/0:0); NAD; NADH; PG(16:0/16:0); Phosphate; Pyrophosphate; Water

## References
PMID 3027100, PMID 3755721, PMID 3015943, PMID 1721057, PMID 16682971, PMID 16141072